Lactobacillus sp. UBA5800 (Tjmoutinho/Lactobacillus): Thiamine metabolism
Organism: Lactobacillus sp. UBA5800
7 reactions and 7 genes.
The model file names no subsystems; reactions are grouped by the subsystem or pathway that their identifiers have in BiGG, VMH, KEGG or MetaCyc, so a group may be only a fragment of its pathway.

- ATP + Thiamin ⇌ AMP + TPP + H+ in the cytosol. ATP:thiamine diphosphotransferase (EC 2.7.6.2), encoded by 1946727_._3_._peg_._410.
- ATP + H+ + Thiamine phosphate ⇌ ADP + TPP in the cytosol. ATP:thiamin-phosphate phosphotransferase (EC 2.7.4.16), encoded by 1946727_._3_._peg_._229.
- H2O + Thiamin → H+ + Toxopyrimidine + 4-Methyl-5--2-hydroxyethyl-thiazole in the cytosol. Thiamin hydrolase (EC 3.5.99.2), encoded by 1946727_._3_._peg_._970.
- ATP + Toxopyrimidine ⇌ ADP + H+ + 4-Amino-5-phosphomethyl-2-methylpyrimidine in the cytosol. ATP:4-amino-5-hydroxymethyl-2-methylpyrimidine 5-phosphotransferase (EC 2.7.1.49), encoded by 1946727_._3_._peg_._139 or 1946727_._3_._peg_._912.
- ATP + H+ + 4-Amino-5-phosphomethyl-2-methylpyrimidine ⇌ ADP + 4-Amino-2-methyl-5-diphosphomethylpyrimidine in the cytosol. ATP:4-amino-2-methyl-5-phosphomethylpyrimidine phosphotransferase (EC 2.7.4.7), encoded by 1946727_._3_._peg_._139 or 1946727_._3_._peg_._912.
- 4-Methyl-5--2-phosphoethyl-thiazole + 4-Amino-2-methyl-5-diphosphomethylpyrimidine ⇌ PPi + Thiamine phosphate in the cytosol. 2-methyl-4-amino-5-hydroxymethylpyrimidine-diphosphate:4-methyl-5-(2-phosphoethyl)-thiazole 2-methyl-4-aminopyridine-5-methenyltransferase (EC 2.5.1.3), encoded by 1946727_._3_._peg_._140.
- ATP + 4-Methyl-5--2-hydroxyethyl-thiazole ⇌ ADP + H+ + 4-Methyl-5--2-phosphoethyl-thiazole in the cytosol. ATP:4-methyl-5-(2-hydroxyethyl)-thiazole 2-phosphotransferase (EC 2.7.1.50), encoded by 1946727_._3_._peg_._138.